Path2Models BMID000000141147: Nicotinate and nicotinamide metabolism
Organism: Mycoplasma haemofelis (strain Langford 1)
6 reactions and 4 genes.
The model assigns no subsystems; reactions are grouped by the KEGG pathway of their KEGG reaction, so a group may be only a fragment of its pathway. Arrows are two-way because the pipeline did not curate directions.

- H(+) + nicotinate + alpha-D-ribose 1-phosphate(2-) <=> beta-D-ribosylnicotinate + phosphate in the intracellular. Nicotinate D-ribonucleoside:orthophosphate ribosyltransferase (EC 2.4.2.1), encoded by HF1_02250.
- H(+) + nicotinate beta-D-ribonucleotide + ATP <=> diphosphate(3-) + deamido-NAD(2-) in the intracellular. ATP:nicotinamide-nucleotide adenylyltransferase (EC 2.7.7.1, 2.7.7.18), encoded by HF1_00390 or HF1_11240.
- H(+) + ATP + beta-nicotinamide D-ribonucleotide <=> diphosphate(3-) + NAD(+) in the intracellular. ATP:nicotinamide-nucleotide adenylyltransferase (EC 2.7.7.1, 2.7.7.18), encoded by HF1_00390 or HF1_11240.
- H(+) + NADP(+) + ADP <=> ATP + NAD(+) in the intracellular. ATP:NAD+ 2'-phosphotransferase (EC 2.7.1.23), encoded by HF1_15270.
- NADPH + NAD(+) <=> NADH(2-) + NADP(+) in the intracellular. NADPH:NAD+ oxidoreductase (EC 1.6.1.1, 1.6.1.2), encoded by HF1_15270.
- H(+) + nicotinamide + alpha-D-ribose 1-phosphate(2-) <=> beta-nicotinamide D-riboside + phosphate in the intracellular. N-Ribosylnicotinamide:orthophosphate ribosyltransferase (EC 2.4.2.1), encoded by HF1_02250.

Genes: HF1_02250, HF1_00390, HF1_11240, HF1_15270